A KEGG organism pathway
Organism: Acinetobacter baumannii AB5075-UW (Prokaryotes > Bacteria > other Gammaproteobacteria > Acinetobacter)
Derived from the reference map by orthology, which does not show that the pathway is active here.

## Reaction sequence 1
1. Acetyl-[acyl-carrier protein] + Malonyl-[acyl-carrier protein] => Acetoacetyl-[acp]. Acetyl-[acyl-carrier protein] + Malonyl-[acyl-carrier protein] <=> Acetoacetyl-[acp] + CO2 + Acyl-carrier protein (R04355, EC 2.3.1.41). Catalysed by 3-oxoacyl-[acyl-carrier-protein] synthase I: fabB (ABUW_3065).
2. Acetoacetyl-[acp] => (3R)-3-Hydroxybutanoyl-[acyl-carrier protein]. (3R)-3-Hydroxybutanoyl-[acyl-carrier protein] + NADP+ <=> Acetoacetyl-[acp] + NADPH + H+ (R04533, EC 1.1.1.100). Catalysed by 3-oxoacyl-[acyl-carrier protein] reductase: ABUW_1675, ABUW_1863, ABUW_2413, fabG (ABUW_3108).
3. (3R)-3-Hydroxybutanoyl-[acyl-carrier protein] => But-2-enoyl-[acyl-carrier protein]. (3R)-3-Hydroxybutanoyl-[acyl-carrier protein] <=> But-2-enoyl-[acyl-carrier protein] + H2O (R04428, EC 4.2.1.59). Catalysed by 3-hydroxyacyl-[acyl-carrier-protein] dehydratase: fabZ (ABUW_1744).
4. But-2-enoyl-[acyl-carrier protein] => Butyryl-[acp]. Butyryl-[acp] + NAD+ <=> But-2-enoyl-[acyl-carrier protein] + NADH + H+ (R04429, EC 1.3.1.9). Catalysed by enoyl-[acyl-carrier protein] reductase I: fabI (ABUW_3365). Alternatively: Butyryl-[acp] + NADP+ <=> But-2-enoyl-[acyl-carrier protein] + NADPH + H+ (R04430, EC 1.3.1.10). Catalysed by enoyl-[acyl-carrier protein] reductase I: fabI.
5. Butyryl-[acp] + Malonyl-[acyl-carrier protein] => 3-Oxohexanoyl-[acp]. Butyryl-[acp] + Malonyl-[acyl-carrier protein] <=> 3-Oxohexanoyl-[acp] + CO2 + Acyl-carrier protein (R04952, EC 2.3.1.41). Catalysed by 3-oxoacyl-[acyl-carrier-protein] synthase I: fabB.
6. 3-Oxohexanoyl-[acp] => (3R)-3-Hydroxyhexanoyl-[acyl-carrier protein]. (3R)-3-Hydroxyhexanoyl-[acyl-carrier protein] + NADP+ <=> 3-Oxohexanoyl-[acp] + NADPH + H+ (R04953, EC 1.1.1.100). Catalysed by 3-oxoacyl-[acyl-carrier protein] reductase: ABUW_1675, ABUW_1863, ABUW_2413, fabG.
7. (3R)-3-Hydroxyhexanoyl-[acyl-carrier protein] => trans-Hex-2-enoyl-[acp]. (3R)-3-Hydroxyhexanoyl-[acyl-carrier protein] <=> trans-Hex-2-enoyl-[acp] + H2O (R04954, EC 4.2.1.59). Catalysed by 3-hydroxyacyl-[acyl-carrier-protein] dehydratase: fabZ.
8. trans-Hex-2-enoyl-[acp] => Hexanoyl-[acp]. Hexanoyl-[acp] + NAD+ <=> trans-Hex-2-enoyl-[acp] + NADH + H+ (R04955, EC 1.3.1.9). Catalysed by enoyl-[acyl-carrier protein] reductase I: fabI. Alternatively: Hexanoyl-[acp] + NADP+ <=> trans-Hex-2-enoyl-[acp] + NADPH + H+ (R04956, EC 1.3.1.10). Catalysed by enoyl-[acyl-carrier protein] reductase I: fabI.
9. Hexanoyl-[acp] + Malonyl-[acyl-carrier protein] => 3-Oxooctanoyl-[acp]. Hexanoyl-[acp] + Malonyl-[acyl-carrier protein] <=> 3-Oxooctanoyl-[acp] + CO2 + Acyl-carrier protein (R04957, EC 2.3.1.41). Catalysed by 3-oxoacyl-[acyl-carrier-protein] synthase I: fabB.
10. 3-Oxooctanoyl-[acp] => (3R)-3-Hydroxyoctanoyl-[acyl-carrier protein]. (3R)-3-Hydroxyoctanoyl-[acyl-carrier protein] + NADP+ <=> 3-Oxooctanoyl-[acp] + NADPH + H+ (R04536, EC 1.1.1.100). Catalysed by 3-oxoacyl-[acyl-carrier protein] reductase: ABUW_1675, ABUW_1863, ABUW_2413, fabG.
11. (3R)-3-Hydroxyoctanoyl-[acyl-carrier protein] => trans-Oct-2-enoyl-[acp]. (3R)-3-Hydroxyoctanoyl-[acyl-carrier protein] <=> trans-Oct-2-enoyl-[acp] + H2O (R04537, EC 4.2.1.59). Catalysed by 3-hydroxyacyl-[acyl-carrier-protein] dehydratase: fabZ.
12. trans-Oct-2-enoyl-[acp] => Octanoyl-[acp]. Octanoyl-[acp] + NAD+ <=> trans-Oct-2-enoyl-[acp] + NADH + H+ (R04958, EC 1.3.1.9). Catalysed by enoyl-[acyl-carrier protein] reductase I: fabI. Alternatively: Octanoyl-[acp] + NADP+ <=> trans-Oct-2-enoyl-[acp] + NADPH + H+ (R04959, EC 1.3.1.10). Catalysed by enoyl-[acyl-carrier protein] reductase I: fabI.
13. Octanoyl-[acp] + Malonyl-[acyl-carrier protein] => 3-Oxodecanoyl-[acp]. Octanoyl-[acp] + Malonyl-[acyl-carrier protein] <=> 3-Oxodecanoyl-[acp] + CO2 + Acyl-carrier protein (R04960, EC 2.3.1.41). Catalysed by 3-oxoacyl-[acyl-carrier-protein] synthase I: fabB.
14. 3-Oxodecanoyl-[acp] => (3R)-3-Hydroxydecanoyl-[acyl-carrier protein]. (3R)-3-Hydroxydecanoyl-[acyl-carrier protein] + NADP+ <=> 3-Oxodecanoyl-[acp] + NADPH (R04534, EC 1.1.1.100). Catalysed by 3-oxoacyl-[acyl-carrier protein] reductase: ABUW_1675, ABUW_1863, ABUW_2413, fabG.
15. (3R)-3-Hydroxydecanoyl-[acyl-carrier protein] => trans-Dec-2-enoyl-[acp]. (3R)-3-Hydroxydecanoyl-[acyl-carrier protein] <=> trans-Dec-2-enoyl-[acp] + H2O (R04535, EC 4.2.1.59). Catalysed by 3-hydroxyacyl-[acyl-carrier-protein] dehydratase: fabZ.
16. trans-Dec-2-enoyl-[acp] => Decanoyl-[acp]. Decanoyl-[acp] + NAD+ <=> trans-Dec-2-enoyl-[acp] + NADH + H+ (R04961, EC 1.3.1.9). Catalysed by enoyl-[acyl-carrier protein] reductase I: fabI. Alternatively: Decanoyl-[acp] + NADP+ <=> trans-Dec-2-enoyl-[acp] + NADPH + H+ (R04962, EC 1.3.1.10). Catalysed by enoyl-[acyl-carrier protein] reductase I: fabI.
17. Decanoyl-[acp] + Malonyl-[acyl-carrier protein] => 3-Oxododecanoyl-[acp]. Decanoyl-[acp] + Malonyl-[acyl-carrier protein] <=> 3-Oxododecanoyl-[acp] + CO2 + Acyl-carrier protein (R04963, EC 2.3.1.41). Catalysed by 3-oxoacyl-[acyl-carrier-protein] synthase I: fabB.
18. 3-Oxododecanoyl-[acp] => (3R)-3-Hydroxydodecanoyl-[acyl-carrier protein]. (3R)-3-Hydroxydodecanoyl-[acyl-carrier protein] + NADP+ <=> 3-Oxododecanoyl-[acp] + NADPH + H+ (R04964, EC 1.1.1.100). Catalysed by 3-oxoacyl-[acyl-carrier protein] reductase: ABUW_1675, ABUW_1863, ABUW_2413, fabG.
19. (3R)-3-Hydroxydodecanoyl-[acyl-carrier protein] => trans-Dodec-2-enoyl-[acp]. (3R)-3-Hydroxydodecanoyl-[acyl-carrier protein] <=> trans-Dodec-2-enoyl-[acp] + H2O (R04965, EC 4.2.1.59). Catalysed by 3-hydroxyacyl-[acyl-carrier-protein] dehydratase: fabZ.
20. trans-Dodec-2-enoyl-[acp] => Dodecanoyl-[acyl-carrier protein]. Dodecanoyl-[acyl-carrier protein] + NAD+ <=> trans-Dodec-2-enoyl-[acp] + NADH + H+ (R04724, EC 1.3.1.9). Catalysed by enoyl-[acyl-carrier protein] reductase I: fabI. Alternatively: Dodecanoyl-[acyl-carrier protein] + NADP+ <=> trans-Dodec-2-enoyl-[acp] + NADPH + H+ (R04725, EC 1.3.1.10). Catalysed by enoyl-[acyl-carrier protein] reductase I: fabI.
21. Dodecanoyl-[acyl-carrier protein] + Malonyl-[acyl-carrier protein] => 3-Oxotetradecanoyl-[acp]. Dodecanoyl-[acyl-carrier protein] + Malonyl-[acyl-carrier protein] <=> 3-Oxotetradecanoyl-[acp] + CO2 + Acyl-carrier protein (R04726, EC 2.3.1.41). Catalysed by 3-oxoacyl-[acyl-carrier-protein] synthase I: fabB.
22. 3-Oxotetradecanoyl-[acp] => (3R)-3-Hydroxytetradecanoyl-[acyl-carrier protein]. (3R)-3-Hydroxytetradecanoyl-[acyl-carrier protein] + NADP+ <=> 3-Oxotetradecanoyl-[acp] + NADPH + H+ (R04566, EC 1.1.1.100). Catalysed by 3-oxoacyl-[acyl-carrier protein] reductase: ABUW_1675, ABUW_1863, ABUW_2413, fabG.
23. (3R)-3-Hydroxytetradecanoyl-[acyl-carrier protein] => trans-Tetradec-2-enoyl-[acp]. (3R)-3-Hydroxytetradecanoyl-[acyl-carrier protein] <=> trans-Tetradec-2-enoyl-[acp] + H2O (R04568, EC 4.2.1.59). Catalysed by 3-hydroxyacyl-[acyl-carrier-protein] dehydratase: fabZ.
24. trans-Tetradec-2-enoyl-[acp] => Tetradecanoyl-[acp]. Tetradecanoyl-[acp] + NAD+ <=> trans-Tetradec-2-enoyl-[acp] + NADH + H+ (R04966, EC 1.3.1.9). Catalysed by enoyl-[acyl-carrier protein] reductase I: fabI. Alternatively: Tetradecanoyl-[acp] + NADP+ <=> trans-Tetradec-2-enoyl-[acp] + NADPH + H+ (R04967, EC 1.3.1.10). Catalysed by enoyl-[acyl-carrier protein] reductase I: fabI.
25. Tetradecanoyl-[acp] + Malonyl-[acyl-carrier protein] => 3-Oxohexadecanoyl-[acp]. Tetradecanoyl-[acp] + Malonyl-[acyl-carrier protein] <=> 3-Oxohexadecanoyl-[acp] + CO2 + Acyl-carrier protein (R04968, EC 2.3.1.41). Catalysed by 3-oxoacyl-[acyl-carrier-protein] synthase I: fabB.
26. 3-Oxohexadecanoyl-[acp] => (3R)-3-Hydroxypalmitoyl-[acyl-carrier protein]. (3R)-3-Hydroxypalmitoyl-[acyl-carrier protein] + NADP+ <=> 3-Oxohexadecanoyl-[acp] + NADPH + H+ (R04543, EC 1.1.1.100). Catalysed by 3-oxoacyl-[acyl-carrier protein] reductase: ABUW_1675, ABUW_1863, ABUW_2413, fabG.
27. (3R)-3-Hydroxypalmitoyl-[acyl-carrier protein] => trans-Hexadec-2-enoyl-[acp]. (3R)-3-Hydroxypalmitoyl-[acyl-carrier protein] <=> trans-Hexadec-2-enoyl-[acp] + H2O (R04544, EC 4.2.1.59). Catalysed by 3-hydroxyacyl-[acyl-carrier-protein] dehydratase: fabZ.
28. trans-Hexadec-2-enoyl-[acp] => Hexadecanoyl-[acp]. Hexadecanoyl-[acp] + NAD+ <=> trans-Hexadec-2-enoyl-[acp] + NADH + H+ (R04969, EC 1.3.1.9). Catalysed by enoyl-[acyl-carrier protein] reductase I: fabI. Alternatively: Hexadecanoyl-[acp] + NADP+ <=> trans-Hexadec-2-enoyl-[acp] + NADPH + H+ (R04970, EC 1.3.1.10). Catalysed by enoyl-[acyl-carrier protein] reductase I: fabI.

## Reaction sequence 2 (genes listed for only part of it)
1. Palmitoyl-CoA => trans-Hexadec-2-enoyl-CoA. Palmitoyl-CoA + FAD <=> trans-Hexadec-2-enoyl-CoA + FADH2 (R01279, EC 1.3.8.7, 1.3.8.8, 1.3.99.-). Catalysed by acyl-CoA dehydrogenase: ABUW_0481, ABUW_1850, ABUW_2194, hcaD (ABUW_2781); long-chain-acyl-CoA dehydrogenase: fadE (ABUW_0434), ABUW_1363; acyl-CoA dehydrogenase: ABUW_1227.
2. trans-Hexadec-2-enoyl-CoA <=> (S)-3-Hydroxyhexadecanoyl-CoA. (S)-3-Hydroxyhexadecanoyl-CoA <=> trans-Hexadec-2-enoyl-CoA + H2O (R04738, EC 4.2.1.17). Catalysed by enoyl-CoA hydratase: dcaE (ABUW_2468), caiD (ABUW_2530), ABUW_3779; 3-hydroxyacyl-CoA dehydrogenase / enoyl-CoA hydratase / 3-hydroxybutyryl-CoA epimerase: ABUW_0637; 3-hydroxyacyl-CoA dehydrogenase / enoyl-CoA hydratase / 3-hydroxybutyryl-CoA epimerase / enoyl-CoA isomerase: fadB (ABUW_3572).
3. (S)-3-Hydroxyhexadecanoyl-CoA <=> 3-Oxopalmitoyl-CoA. (S)-3-Hydroxyhexadecanoyl-CoA + NAD+ <=> 3-Oxopalmitoyl-CoA + NADH + H+ (R04737, EC 1.1.1.35). Catalysed by 3-hydroxyacyl-CoA dehydrogenase / enoyl-CoA hydratase / 3-hydroxybutyryl-CoA epimerase: ABUW_0637; 3-hydroxyacyl-CoA dehydrogenase / enoyl-CoA hydratase / 3-hydroxybutyryl-CoA epimerase / enoyl-CoA isomerase: fadB.
4. 3-Oxopalmitoyl-CoA <=> Tetradecanoyl-CoA + Acetyl-CoA. Tetradecanoyl-CoA + Acetyl-CoA <=> CoA + 3-Oxopalmitoyl-CoA (R03991, EC 2.3.1.16). Catalysed by acetyl-CoA acyltransferase: fadA (ABUW_3573).
5. Tetradecanoyl-CoA => trans-Tetradec-2-enoyl-CoA. Tetradecanoyl-CoA + FAD <=> trans-Tetradec-2-enoyl-CoA + FADH2 (R03990, EC 1.3.8.7, 1.3.8.8, 1.3.99.-). Catalysed by acyl-CoA dehydrogenase: ABUW_0481, ABUW_1850, ABUW_2194, hcaD; long-chain-acyl-CoA dehydrogenase: fadE, ABUW_1363; acyl-CoA dehydrogenase: ABUW_1227.
6. trans-Tetradec-2-enoyl-CoA <=> (S)-3-Hydroxytetradecanoyl-CoA. (S)-3-Hydroxytetradecanoyl-CoA <=> trans-Tetradec-2-enoyl-CoA + H2O (R04740, EC 4.2.1.17). Catalysed by enoyl-CoA hydratase: dcaE, caiD, ABUW_3779; 3-hydroxyacyl-CoA dehydrogenase / enoyl-CoA hydratase / 3-hydroxybutyryl-CoA epimerase: ABUW_0637; 3-hydroxyacyl-CoA dehydrogenase / enoyl-CoA hydratase / 3-hydroxybutyryl-CoA epimerase / enoyl-CoA isomerase: fadB.
7. (S)-3-Hydroxytetradecanoyl-CoA <=> 3-Oxotetradecanoyl-CoA. (S)-3-Hydroxytetradecanoyl-CoA + NAD+ <=> 3-Oxotetradecanoyl-CoA + NADH (R04739, EC 1.1.1.35). Catalysed by 3-hydroxyacyl-CoA dehydrogenase / enoyl-CoA hydratase / 3-hydroxybutyryl-CoA epimerase: ABUW_0637; 3-hydroxyacyl-CoA dehydrogenase / enoyl-CoA hydratase / 3-hydroxybutyryl-CoA epimerase / enoyl-CoA isomerase: fadB.
8. 3-Oxotetradecanoyl-CoA <=> Lauroyl-CoA + Acetyl-CoA. Lauroyl-CoA + Acetyl-CoA <=> CoA + 3-Oxotetradecanoyl-CoA (R03858, EC 2.3.1.16). Catalysed by acetyl-CoA acyltransferase: fadA.
9. Lauroyl-CoA => 2-trans-Dodecenoyl-CoA. Lauroyl-CoA + FAD <=> 2-trans-Dodecenoyl-CoA + FADH2 (R03857, EC 1.3.8.7, 1.3.8.8, 1.3.99.-). Catalysed by acyl-CoA dehydrogenase: ABUW_0481, ABUW_1850, ABUW_2194, hcaD; long-chain-acyl-CoA dehydrogenase: fadE, ABUW_1363; acyl-CoA dehydrogenase: ABUW_1227.
10. 2-trans-Dodecenoyl-CoA <=> (S)-3-Hydroxydodecanoyl-CoA. (S)-3-Hydroxydodecanoyl-CoA <=> 2-trans-Dodecenoyl-CoA + H2O (R04170, EC 4.2.1.17). Catalysed by enoyl-CoA hydratase: dcaE, caiD, ABUW_3779; 3-hydroxyacyl-CoA dehydrogenase / enoyl-CoA hydratase / 3-hydroxybutyryl-CoA epimerase: ABUW_0637; 3-hydroxyacyl-CoA dehydrogenase / enoyl-CoA hydratase / 3-hydroxybutyryl-CoA epimerase / enoyl-CoA isomerase: fadB.
11. (S)-3-Hydroxydodecanoyl-CoA <=> 3-Oxododecanoyl-CoA. (S)-3-Hydroxydodecanoyl-CoA + NAD+ <=> 3-Oxododecanoyl-CoA + NADH + H+ (R04741, EC 1.1.1.35). Catalysed by 3-hydroxyacyl-CoA dehydrogenase / enoyl-CoA hydratase / 3-hydroxybutyryl-CoA epimerase: ABUW_0637; 3-hydroxyacyl-CoA dehydrogenase / enoyl-CoA hydratase / 3-hydroxybutyryl-CoA epimerase / enoyl-CoA isomerase: fadB.
12. 3-Oxododecanoyl-CoA <=> Decanoyl-CoA + Acetyl-CoA. Decanoyl-CoA + Acetyl-CoA <=> CoA + 3-Oxododecanoyl-CoA (R04742, EC 2.3.1.16). Catalysed by acetyl-CoA acyltransferase: fadA.
13. Decanoyl-CoA => trans-Dec-2-enoyl-CoA. Decanoyl-CoA + FAD <=> trans-Dec-2-enoyl-CoA + FADH2 (R04754, EC 1.3.8.7, 1.3.8.8, 1.3.99.-). Catalysed by acyl-CoA dehydrogenase: ABUW_0481, ABUW_1850, ABUW_2194, hcaD; long-chain-acyl-CoA dehydrogenase: fadE, ABUW_1363; acyl-CoA dehydrogenase: ABUW_1227.
14. trans-Dec-2-enoyl-CoA <=> (S)-Hydroxydecanoyl-CoA. (S)-Hydroxydecanoyl-CoA <=> trans-Dec-2-enoyl-CoA + H2O (R04744, EC 4.2.1.17). Catalysed by enoyl-CoA hydratase: dcaE, caiD, ABUW_3779; 3-hydroxyacyl-CoA dehydrogenase / enoyl-CoA hydratase / 3-hydroxybutyryl-CoA epimerase: ABUW_0637; 3-hydroxyacyl-CoA dehydrogenase / enoyl-CoA hydratase / 3-hydroxybutyryl-CoA epimerase / enoyl-CoA isomerase: fadB.
15. (S)-Hydroxydecanoyl-CoA <=> 3-Oxodecanoyl-CoA. Reaction R04743. No gene is listed for this step.
16. 3-Oxodecanoyl-CoA <=> Octanoyl-CoA + Acetyl-CoA. Octanoyl-CoA + Acetyl-CoA <=> CoA + 3-Oxodecanoyl-CoA (R03778, EC 2.3.1.16). Catalysed by acetyl-CoA acyltransferase: fadA.
17. Octanoyl-CoA => trans-Oct-2-enoyl-CoA. Octanoyl-CoA + FAD <=> trans-Oct-2-enoyl-CoA + FADH2 (R03777, EC 1.3.8.7, 1.3.8.8, 1.3.99.-). Catalysed by acyl-CoA dehydrogenase: ABUW_0481, ABUW_1850, ABUW_2194, hcaD; long-chain-acyl-CoA dehydrogenase: fadE, ABUW_1363; acyl-CoA dehydrogenase: ABUW_1227.
18. trans-Oct-2-enoyl-CoA <=> (S)-3-Hydroxyoctanoyl-CoA. (S)-3-Hydroxyoctanoyl-CoA <=> trans-Oct-2-enoyl-CoA + H2O (R04746, EC 4.2.1.17). Catalysed by enoyl-CoA hydratase: dcaE, caiD, ABUW_3779; 3-hydroxyacyl-CoA dehydrogenase / enoyl-CoA hydratase / 3-hydroxybutyryl-CoA epimerase: ABUW_0637; 3-hydroxyacyl-CoA dehydrogenase / enoyl-CoA hydratase / 3-hydroxybutyryl-CoA epimerase / enoyl-CoA isomerase: fadB.
19. (S)-3-Hydroxyoctanoyl-CoA <=> 3-Oxooctanoyl-CoA. (S)-3-Hydroxyoctanoyl-CoA + NAD+ <=> 3-Oxooctanoyl-CoA + NADH + H+ (R04745, EC 1.1.1.35). Catalysed by 3-hydroxyacyl-CoA dehydrogenase / enoyl-CoA hydratase / 3-hydroxybutyryl-CoA epimerase: ABUW_0637; 3-hydroxyacyl-CoA dehydrogenase / enoyl-CoA hydratase / 3-hydroxybutyryl-CoA epimerase / enoyl-CoA isomerase: fadB.
20. 3-Oxooctanoyl-CoA <=> Hexanoyl-CoA + Acetyl-CoA. Hexanoyl-CoA + Acetyl-CoA <=> CoA + 3-Oxooctanoyl-CoA (R04747, EC 2.3.1.16). Catalysed by acetyl-CoA acyltransferase: fadA.
21. Hexanoyl-CoA => trans-Hex-2-enoyl-CoA. Hexanoyl-CoA + FAD <=> trans-Hex-2-enoyl-CoA + FADH2 (R04751, EC 1.3.8.1, 1.3.8.7, 1.3.8.8, 1.3.99.-). Catalysed by butyryl-CoA dehydrogenase: ABUW_3780; acyl-CoA dehydrogenase: ABUW_0481, ABUW_1850, ABUW_2194, hcaD; long-chain-acyl-CoA dehydrogenase: fadE, ABUW_1363; acyl-CoA dehydrogenase: ABUW_1227.
22. trans-Hex-2-enoyl-CoA <=> (S)-Hydroxyhexanoyl-CoA. (S)-Hydroxyhexanoyl-CoA <=> trans-Hex-2-enoyl-CoA + H2O (R04749, EC 4.2.1.17). Catalysed by enoyl-CoA hydratase: dcaE, caiD, ABUW_3779; 3-hydroxyacyl-CoA dehydrogenase / enoyl-CoA hydratase / 3-hydroxybutyryl-CoA epimerase: ABUW_0637; 3-hydroxyacyl-CoA dehydrogenase / enoyl-CoA hydratase / 3-hydroxybutyryl-CoA epimerase / enoyl-CoA isomerase: fadB.
23. (S)-Hydroxyhexanoyl-CoA <=> 3-Oxohexanoyl-CoA. (S)-Hydroxyhexanoyl-CoA + NAD+ <=> 3-Oxohexanoyl-CoA + NADH + H+ (R04748, EC 1.1.1.35). Catalysed by 3-hydroxyacyl-CoA dehydrogenase / enoyl-CoA hydratase / 3-hydroxybutyryl-CoA epimerase: ABUW_0637; 3-hydroxyacyl-CoA dehydrogenase / enoyl-CoA hydratase / 3-hydroxybutyryl-CoA epimerase / enoyl-CoA isomerase: fadB.
24. 3-Oxohexanoyl-CoA <=> Butanoyl-CoA + Acetyl-CoA. Acetyl-CoA + Butanoyl-CoA <=> CoA + 3-Oxohexanoyl-CoA (R01177, EC 2.3.1.16, 2.3.1.9). Catalysed by acetyl-CoA C-acetyltransferase: ABUW_0638, ABUW_0647, ABUW_1674, ABUW_2099; acetyl-CoA acyltransferase: fadA.
25. Butanoyl-CoA <=> Crotonoyl-CoA. Butanoyl-CoA + FAD <=> FADH2 + Crotonoyl-CoA (R01175, EC 1.3.8.1, 1.3.8.7, 1.3.99.-). Catalysed by butyryl-CoA dehydrogenase: ABUW_3780; acyl-CoA dehydrogenase: ABUW_0481, ABUW_1850, ABUW_2194, hcaD; acyl-CoA dehydrogenase: ABUW_1227.
26. Crotonoyl-CoA <=> (S)-3-Hydroxybutanoyl-CoA. (S)-3-Hydroxybutanoyl-CoA <=> Crotonoyl-CoA + H2O (R03026, EC 4.2.1.17). Catalysed by enoyl-CoA hydratase: dcaE, caiD, ABUW_3779; 3-hydroxyacyl-CoA dehydrogenase / enoyl-CoA hydratase / 3-hydroxybutyryl-CoA epimerase: ABUW_0637; 3-hydroxyacyl-CoA dehydrogenase / enoyl-CoA hydratase / 3-hydroxybutyryl-CoA epimerase / enoyl-CoA isomerase: fadB.
27. (S)-3-Hydroxybutanoyl-CoA <=> Acetoacetyl-CoA. (S)-3-Hydroxybutanoyl-CoA + NAD+ <=> Acetoacetyl-CoA + NADH + H+ (R01975, EC 1.1.1.35). Catalysed by 3-hydroxyacyl-CoA dehydrogenase / enoyl-CoA hydratase / 3-hydroxybutyryl-CoA epimerase: ABUW_0637; 3-hydroxyacyl-CoA dehydrogenase / enoyl-CoA hydratase / 3-hydroxybutyryl-CoA epimerase / enoyl-CoA isomerase: fadB.
28. Acetoacetyl-CoA <=> Acetyl-CoA. 2 Acetyl-CoA <=> CoA + Acetoacetyl-CoA (R00238, EC 2.3.1.16, 2.3.1.9). Catalysed by acetyl-CoA C-acetyltransferase: ABUW_0638, ABUW_0647, ABUW_1674, ABUW_2099; acetyl-CoA acyltransferase: fadA.

## Reaction sequence 3 (genes listed for only part of it)
1. Acetyl-CoA => Malonyl-CoA. ATP + Acetyl-CoA + HCO3- <=> ADP + Orthophosphate + Malonyl-CoA (R00742, EC 6.4.1.2). Catalysed by acetyl-CoA carboxylase, biotin carboxylase subunit: accC (ABUW_1696); acetyl-CoA carboxylase carboxyl transferase subunit alpha: accA (ABUW_3274); acetyl-CoA carboxylase carboxyl transferase subunit beta: accD (ABUW_0623); acetyl-CoA carboxylase biotin carboxyl carrier protein: accB (ABUW_1697); acetyl-CoA/propionyl-CoA/long-chain acyl-CoA carboxylase, biotin carboxylase, biotin carboxyl carrier protein: bccA (ABUW_2603).
2. Malonyl-CoA => Malonyl-[acyl-carrier protein]. Malonyl-CoA + Acyl-carrier protein <=> CoA + Malonyl-[acyl-carrier protein] (R01626, EC 2.3.1.39). Catalysed by [acyl-carrier-protein] S-malonyltransferase: fabD (ABUW_3109).
3. From the substrate of step 1: Acetyl-CoA => Acetyl-[acyl-carrier protein]. Reaction R01624. No gene is listed for this step.
4. Acetyl-[acyl-carrier protein] + Malonyl-[acyl-carrier protein] => Acetoacetyl-[acp]. Reaction R04355 (fabB), as in step 1 of reaction sequence 1.

## Further reactions
Hexadecanoic acid => Palmitoyl-CoA. ATP + Hexadecanoic acid + CoA <=> AMP + Palmitoyl-CoA + Diphosphate (R01280, EC 6.2.1.3). Catalysed by long-chain-fatty-acid---CoA ligase: fadD (ABUW_3689).
Hexadecanoyl-[acp] => 3-Oxostearoyl-[acp]. Hexadecanoyl-[acp] + Malonyl-[acyl-carrier protein] <=> 3-Oxostearoyl-[acp] + Acyl-carrier protein + CO2 (R07762, EC 2.3.1.41). Catalysed by 3-oxoacyl-[acyl-carrier-protein] synthase I: fabB.
3-Oxostearoyl-[acp] => (3R)-3-Hydroxyoctadecanoyl-[acyl-carrier protein]. 3-Oxostearoyl-[acp] + NADPH + H+ <=> (3R)-3-Hydroxyoctadecanoyl-[acyl-carrier protein] + NADP+ (R07763, EC 1.1.1.100). Catalysed by 3-oxoacyl-[acyl-carrier protein] reductase: ABUW_1675, ABUW_1863, ABUW_2413, fabG.
(3R)-3-Hydroxyoctadecanoyl-[acyl-carrier protein] => (2E)-Octadecenoyl-[acp]. (3R)-3-Hydroxyoctadecanoyl-[acyl-carrier protein] <=> (2E)-Octadecenoyl-[acp] + H2O (R07764, EC 2.3.1.-, 4.2.1.-). Catalysed by 3-hydroxyacyl-[acyl-carrier-protein] dehydratase: fabZ.
(2E)-Octadecenoyl-[acp] => Octadecanoyl-[acyl-carrier protein]. (2E)-Octadecenoyl-[acp] + NADH + H+ <=> Octadecanoyl-[acyl-carrier protein] + NAD+ (R07765, EC 1.3.1.9). Catalysed by enoyl-[acyl-carrier protein] reductase I: fabI.
Links Stearoyl-CoA and Oleoyl-CoA. Stearoyl-CoA + 2 Ferrocytochrome b5 + Oxygen + 2 H+ <=> Oleoyl-CoA + 2 Ferricytochrome b5 + 2 H2O (R02222, EC 1.14.19.1). Catalysed by stearoyl-CoA desaturase (Delta-9 desaturase): ABUW_0611, desC (ABUW_1509).
Links Stearoyl-CoA and Oleoyl-CoA. Stearoyl-CoA + NADPH + H+ + Oxygen <=> Oleoyl-CoA + NADP+ + 2 H2O (R12048, EC 1.14.19.-). Catalysed by NADPH-dependent stearoyl-CoA 9-desaturase: ABUW_1105, ABUW_3842; stearoyl-CoA 9-desaturase NADPH oxidoreductase: ABUW_1104, ABUW_3843.

The pathway described above: Fatty acid metabolism - Acinetobacter baumannii AB5075-UW
KEGG pathway aban01212
Class: Pathway map

## Modules complete in this genome
beta-Oxidation, acyl-CoA synthesis (M00086)
Fatty acid biosynthesis, elongation (M00083)
beta-Oxidation (M00087)
